Porphyrin and chlorophyll metabolism in an organism or community that the file does not name
Subsystem of Psychrobacter_sp_S40_bc35_testmultiplegenomes (TheMEMOLab/SalmonMicrobialGenomeAtlas_SMGA), a genome-scale metabolic model of an organism or community that the file does not name. It holds 21 reactions and 19 genes.
The model file names no subsystems; reactions are grouped by the subsystem or pathway that their identifiers have in BiGG, VMH, KEGG or MetaCyc, so a group may be only a fragment of its pathway.

1. 5 aminolevulinate hydro lyase adding 5 aminolevulinate and cyclizing porphobilinogen forming (R_rxn00029), EC 4.2.1.24
   2 5-Amino-4-oxopentanoate → 2 H2O + H+ + Porphobilinogen  (cytosol)
   Genes: Psychrobacter_sp._S40_bc35__testmultiplegenomes.RAST.CDS.1959 or Psychrobacter_sp._S40_bc35__testmultiplegenomes.RAST.CDS.1958

2. porphobilinogen 4 2 carboxyethyl 3 carboxymethylpyrrol 2 ylmethyltransferase hydrolysing (R_rxn00060), EC 2.5.1.61, 4.3.1.8
   H2O + 4 Porphobilinogen → 4 Ammonium + Hydroxymethylbilane  (cytosol)
   Genes: Psychrobacter_sp._S40_bc35__testmultiplegenomes.RAST.CDS.1129

3. Hydroxymethylbilane hydro lyasecyclizing (R_rxn02264), EC 4.2.1.75
   Hydroxymethylbilane ⇌ H2O + Uroporphyrinogen III  (cytosol)
   Genes: Psychrobacter_sp._S40_bc35__testmultiplegenomes.RAST.CDS.1130

4. Uroporphyrinogen III carboxy lyase (R_rxn02288), EC 4.1.1.37
   4 H+ + Uroporphyrinogen III → 4 CO2 + Coproporphyrinogen III  (cytosol)
   Genes: Psychrobacter_sp._S40_bc35__testmultiplegenomes.RAST.CDS.19

5. Coproporphyrinogen oxygen oxidoreductasedecarboxylating (R_rxn02303), EC 1.3.3.3
   2 H+ + O2 + Coproporphyrinogen III → 2 H2O + 2 CO2 + Protoporphyrinogen IX  (cytosol)
   Genes: Psychrobacter_sp._S40_bc35__testmultiplegenomes.RAST.CDS.1347

6. coproporphyrinogen III S adenosyl L methionine oxidoreductasedecarboxylating (R_rxn04704), EC 1.3.98.3, 1.3.99.22
   2 S-Adenosyl-L-methionine + Coproporphyrinogen III → 2 CO2 + 2 L-Methionine + Protoporphyrinogen IX + 2 5'-Deoxyadenosine  (cytosol)
   Genes: Psychrobacter_sp._S40_bc35__testmultiplegenomes.RAST.CDS.947

7. ATP cobIalamin Co beta adenosyltransferase (R_rxn01084), EC 2.5.1.17
   ATP + Cob(I)alamin → Inorganic triphosphate + Adenosylcobalamin  (cytosol)
   Genes: Psychrobacter_sp._S40_bc35__testmultiplegenomes.RAST.CDS.2314 or Psychrobacter_sp._S40_bc35__testmultiplegenomes.RAST.CDS.2149

8. R05223 (R_rxn03538), EC 2.7.8.26
   N1-(alpha-D-ribosyl)-5,6-dimethylbenzimidazole + Adenosine-GDP-cobinamide ⇌ H+ + GMP + Adenosylcobalamin  (cytosol)
   Genes: Psychrobacter_sp._S40_bc35__testmultiplegenomes.RAST.CDS.2904

9. S 4 Amino 5 oxopentanoate 4 5 aminomutase (R_rxn01629), EC 5.4.3.8
   5-Amino-4-oxopentanoate ⇌ L-Glutamate 1-semialdehyde  (cytosol)
   Genes: Psychrobacter_sp._S40_bc35__testmultiplegenomes.RAST.CDS.1240

10. S Adenosyl L methionine uroporphyrin III C methyltransferase (R_rxn02056), EC 4.99.1.4
   2 H+ + Siroheme ⇌ Fe2+ + Sirohydrochlorin  (cytosol)
   Genes: Psychrobacter_sp._S40_bc35__testmultiplegenomes.RAST.CDS.2516 or Psychrobacter_sp._S40_bc35__testmultiplegenomes.RAST.CDS.2515

11. FeII oxygen oxidoreductase (R_rxn00056), EC 1.16.3.1
   4 H+ + O2 + 4 Fe2+ → 2 H2O + 4 Iron (Fe3+)  (cytosol)
   Genes: Psychrobacter_sp._S40_bc35__testmultiplegenomes.RAST.CDS.2533 or Psychrobacter_sp._S40_bc35__testmultiplegenomes.RAST.CDS.2532

12. protoheme ferro lyase protoporphyrin forming (R_rxn00224), EC 4.99.1.1
   Fe2+ + Protoporphyrin ⇌ 2 H+ + Protoheme  (cytosol)
   Genes: Psychrobacter_sp._S40_bc35__testmultiplegenomes.RAST.CDS.1562

13. protoheme IX farnesyltransferase (R_rxn05120), EC 2.5.1.-
   H2O + Protoheme + Farnesyl diphosphate → H+ + Diphosphate + Heme O  (cytosol)
   Genes: Psychrobacter_sp._S40_bc35__testmultiplegenomes.RAST.CDS.1776

14. S Adenosyl L methionine uroporphyrin III C methyltransferase (R_rxn02774), EC 1.3.1.76
   NAD+ + Dihydrosirohydrochlorin ⇌ 2 H+ + NADH + Sirohydrochlorin  (cytosol)
   Genes: Psychrobacter_sp._S40_bc35__testmultiplegenomes.RAST.CDS.2515 or Psychrobacter_sp._S40_bc35__testmultiplegenomes.RAST.CDS.2516

15. Nicotinate nucleotide dimethylbenzimidazole phospho D ribosyltransferase (R_rxn02897), EC 2.4.2.21
   Nicotinate D-ribonucleotide + 5,6-Dimethylbenzimidazole ⇌ H+ + Nicotinate + N1-(5-Phospho-alpha-D-ribosyl)-5,6-dimethylbenzimidazole  (cytosol)
   Genes: Psychrobacter_sp._S40_bc35__testmultiplegenomes.RAST.CDS.2905

16. R04594 (R_rxn03150), EC 3.1.3.73
   H2O + N1-(5-Phospho-alpha-D-ribosyl)-5,6-dimethylbenzimidazole → Phosphate + N1-(alpha-D-ribosyl)-5,6-dimethylbenzimidazole  (cytosol)
   Genes: Psychrobacter_sp._S40_bc35__testmultiplegenomes.RAST.CDS.2903

17. Uroporphyrinogen I carboxy lyase (R_rxn03384), EC 4.1.1.37
   4 H+ + Uroporphyrinogen I(8-) → 4 CO2 + Coproporphyrinogen I  (cytosol)
   Genes: Psychrobacter_sp._S40_bc35__testmultiplegenomes.RAST.CDS.19

18. ATP cobIyrinic acid a c diamide Cobeta adenosyltransferase (R_rxn03535), EC 2.5.1.17
   ATP + H+ + Cob(I)yrinate a,c diamide → Inorganic triphosphate + Adenosyl cobyrinate diamide  (cytosol)
   Genes: Psychrobacter_sp._S40_bc35__testmultiplegenomes.RAST.CDS.2314 or Psychrobacter_sp._S40_bc35__testmultiplegenomes.RAST.CDS.2149

19. ATP cobinamide Cobeta adenosyltransferase (R_rxn05029), EC 2.5.1.17
   ATP + H+ + Cobinamide → Inorganic triphosphate + Adenosyl cobinamide  (cytosol)
   Genes: Psychrobacter_sp._S40_bc35__testmultiplegenomes.RAST.CDS.2314 or Psychrobacter_sp._S40_bc35__testmultiplegenomes.RAST.CDS.2149

20. R05221 (R_rxn03536), EC 2.7.1.156
   ATP + Adenosyl cobinamide → H+ + ADP + Adenosyl cobinamide phosphate  (cytosol)
   Genes: unknown gene

21. R05222 (R_rxn03537), EC 2.7.7.62
   GTP + Adenosyl cobinamide phosphate → H+ + Diphosphate + Adenosine-GDP-cobinamide  (cytosol)
   Genes: unknown gene